A KEGG organism pathway
Organism: vog
Projected from a reference pathway through KEGG orthologs, so not all of it need apply to this organism.
Only part of this genome's gene assignments is listed here.

## Reactions
Acetoacetyl-CoA => Acetyl-CoA. 2 Acetyl-CoA <=> CoA + Acetoacetyl-CoA (R00238, EC 2.3.1.9). Catalysed by acetyl-CoA C-acetyltransferase: LCH97_01450, LCH97_02225, LCH97_06585.

Name of this pathway: Benzoate degradation - vog
KEGG pathway vog00362
Class: Metabolism > Xenobiotics biodegradation and metabolism
